132 (SBRG/bigg_models): Transport
Organism: an organism or community that the file does not name
20 reactions and 14 genes.

1. Indole transport via proton symport, irreversible (periplasm)
   H+ [cytosol] + Indole [cytosol] => H+ [periplasm] + Indole [periplasm]
   Genes: ECED1_0486

2. Octadecenoate transport via proton symport
   octadecenoate (n-C18:1) [periplasm] + H+ [periplasm] => octadecenoate (n-C18:1) [cytosol] + H+ [cytosol]
   Genes: ECED1_2808

3. GLYBt6pp
   H+ [periplasm] + Glycine betaine [periplasm] <=> Glycine betaine [cytosol] + H+ [cytosol]
   Genes: ECED1_4845

4. Hexadecanoate transport via proton symport
   H+ [periplasm] + Hexadecanoate (n-C16:0) [periplasm] => Hexadecanoate (n-C16:0) [cytosol] + H+ [cytosol]
   Genes: ECED1_2807

5. 1-deoxy-d-xyluose transport
   1-deoxy-D-xylulose [extracellular] <=> 1-deoxy-D-xylulose [periplasm]
   Genes: ECED1_0275 or ECED1_2681

6. Chitobiose transport via PTS
   Phosphoenolpyruvate [cytosol] + Chitobiose [periplasm] => Pyruvate [cytosol] + chitobiose-6-phosphate [cytosol]
   Genes: ECED1_1938 and ECED1_1940 and ECED1_1939 and ECED1_2859 and ECED1_2860 Closed in the default model.

7. Nicotinamide riboside transport
   N-Ribosylnicotinamide [periplasm] => N-Ribosylnicotinamide [cytosol]
   Genes: ECED1_0712

8. Octadecanoate transport via proton symport
   H+ [periplasm] + octadecanoate (n-C18:0) [periplasm] => H+ [cytosol] + octadecanoate (n-C18:0) [cytosol]
   Genes: ECED1_2808

9. L-gulonate transport
   L-gulonate [extracellular] <=> L-gulonate [periplasm]
   Genes: ECED1_0275 or ECED1_2681

10. Tetradecanoate transport via proton symport
   H+ [periplasm] + tetradecanoate (n-C14:0) [periplasm] => H+ [cytosol] + tetradecanoate (n-C14:0) [cytosol]
   Genes: ECED1_2810

11. Dodecanoate transport via proton symport
   Dodecanoate (n-C12:0) [periplasm] + H+ [periplasm] => H+ [cytosol] + Dodecanoate (n-C12:0) [cytosol]
   Genes: ECED1_2810

12. Myo-inositol transport
   H+ [periplasm] + myo-Inositol [periplasm] => H+ [cytosol] + myo-Inositol [cytosol]

13. INSTt2r
   H+ [extracellular] + myo-Inositol [extracellular] <=> H+ [cytosol] + myo-Inositol [cytosol]

14. Tricarballylate transport into periplasm
   tricarballylate [extracellular] => tricarballylate [periplasm]

15. L-leucine transport in via sodium symport
   Sodium [periplasm] + L-Leucine [periplasm] <=> Sodium [cytosol] + L-Leucine [cytosol]
   Genes: ECED1_0424

16. 4-hydroxy-L-threonine transport
   4-Hydroxy-L-threonine [extracellular] <=> 4-Hydroxy-L-threonine [periplasm]
   Genes: ECED1_0275 or ECED1_2681

17. Cyanate transport via proton symport (periplasm)
   H+ [periplasm] + Cyanate [periplasm] => H+ [cytosol] + Cyanate [cytosol]

18. 2-O-alpha-mannosyl-D-glycerate transport via PEP:Pyr PTS (periplasm)
   2(alpha-D-Mannosyl)-D-glycerate [periplasm] + Phosphoenolpyruvate [cytosol] => Pyruvate [cytosol] + 2(alpha-D-Mannosyl-6-phosphate)-D-glycerate [cytosol]

19. Psicoselysine transport via proton symport (periplasm)
   H+ [periplasm] + psicoselysine [periplasm] => H+ [cytosol] + psicoselysine [cytosol]

20. S-methylmethionine permease (periplasm)
   H+ [periplasm] + S-Methyl-L-methionine [periplasm] => H+ [cytosol] + S-Methyl-L-methionine [cytosol]

Genes: ECED1_0486, ECED1_2808, ECED1_4845, ECED1_2807, ECED1_0275, ECED1_2681, ECED1_1938, ECED1_1940, ECED1_1939, ECED1_2859, ECED1_2860, ECED1_0712, ECED1_2810, ECED1_0424